Methylglyoxal Metabolism in Paraclostridium bifermentans ATCC 638
Subsystem of EMBL GEMs Paraclostridium bifermentans ATCC 638, a genome-scale metabolic model of Paraclostridium bifermentans ATCC 638. It holds 3 reactions and 4 genes.
The model file names no subsystems; reactions are grouped by the subsystem or pathway that their identifiers have in BiGG, VMH, KEGG or MetaCyc, so a group may be only a fragment of its pathway.

1. Methylglyoxal synthase, EC 4.2.3.3
   Dihydroxyacetone phosphate -> Methylglyoxal + Phosphate  (cytosol)
   Genes: KXZ80_RS05895 [WP_021428957_1] or mgsA [WP_021432048_1] (can also be spontaneous)

2. Lactoylglutathione lyase, EC 4.4.1.5
   Reduced glutathione + Methylglyoxal -> (R)-S-Lactoylglutathione  (cytosol)
   Genes: KXZ80_RS10840 [WP_021433496_1]

3. Hydroxyacylglutathione hydrolase, EC 3.1.2.6
   H2O + (R)-S-Lactoylglutathione -> Reduced glutathione + H+ + D-Lactate  (cytosol)
   Genes: KXZ80_RS13585 [WP_021431783_1]

Genes: KXZ80_RS13585, KXZ80_RS10840, KXZ80_RS05895, mgsA